AGORA 1.03 Agrobacterium tumefaciens F2: Fatty acid synthesis
Organism: Agrobacterium tumefaciens F2
129 reactions and 30 genes.

reaction | equation | compartment | EC | gene rule | PMID
3-oxoacyl-[acyl-carrier-protein] synthase (n-C12:1) | cis-dec-3-enoyl-[acyl-carrier protein] (n-C10:1) + H+ + Malonyl-[acyl-carrier protein] -> 3-oxo-cis-dodec-5-enoyl-[acyl-carrier protein] + acyl carrier protein + CO2 | cytosol | 2.3.1.41 | - | -
acyl-[acyl-carrier-protein] synthetase  (n-C12:0) | acyl carrier protein + ATP + laurate -> AMP + Dodecanoyl-ACP (n-C12:0ACP) + Diphosphate | cytosol | 6.2.1. | - | -
3-oxoacyl-[acyl-carrier-protein] synthase (n-C14:0) | Dodecanoyl-ACP (n-C12:0ACP) + H+ + Malonyl-[acyl-carrier protein] -> 3-Oxotetradecanoyl-[acyl-carrier protein] + acyl carrier protein + CO2 | cytosol | 2.3.1.86 | ((g.23531.CDS.2231 or g.23531.CDS.2439 or g.23531.CDS.2362) and g.23531.CDS.2247) or g.23531.CDS.790 | -
3-oxoacyl-[acyl-carrier-protein] reductase (n-C14:0) | 3-Oxotetradecanoyl-[acyl-carrier protein] + H+ + NADPH <-> (R)-3-Hydroxytetradecanoyl-[acyl-carrier protein] + NADP+ | cytosol | 1.1.1.100, 2.3.1.-, 2.3.1.85 | g.23531.CDS.4858 or g.23531.CDS.2415 or g.23531.CDS.3081 or g.23531.CDS.760 or g.23531.CDS.1126 or g.23531.CDS.2480 or g.23531.CDS.4553 or g.23531.CDS.5082 or g.23531.CDS.1000 or g.23531.CDS.2975 or g.23531.CDS.3647 | -
2-methylpropionyl-ACPmalonyl-[acyl-carrier-protein] C-acyltransferase (decarboxylating) | 2-methylpropionyl-ACP,isobutyryl-ACP + H+ + Malonyl-[acyl-carrier protein] -> 4-methyl-3-oxo-pentanoyl-ACP + acyl carrier protein + CO2 | cytosol | - | (g.23531.CDS.2231 or g.23531.CDS.2439 or g.23531.CDS.2362) and g.23531.CDS.2247 | -
4-methyl-3-oxo-pentanoyl-ACPNADP+ oxidoreductase | 4-methyl-3-oxo-pentanoyl-ACP + H+ + NADPH <-> 4-methyl-3-hydroxy-pentanoyl-ACP + NADP+ | cytosol | - | g.23531.CDS.1000 or g.23531.CDS.3647 or g.23531.CDS.2975 or g.23531.CDS.2480 or g.23531.CDS.5082 or g.23531.CDS.4553 or g.23531.CDS.1126 or g.23531.CDS.760 or g.23531.CDS.2415 or g.23531.CDS.4858 or g.23531.CDS.3081 | -
3-methylbutanoyl-ACPmalonyl-[acyl-carrier-protein] C-acyltransferase (decarboxylating) | 3-methylbutanoyl-ACP,isovaleryl-ACP + H+ + Malonyl-[acyl-carrier protein] -> 5-methyl-3-oxo-hexanoyl-ACP + acyl carrier protein + CO2 | cytosol | - | (g.23531.CDS.2231 or g.23531.CDS.2439 or g.23531.CDS.2362) and g.23531.CDS.2247 | -
5-methyl-3-oxo-hexanoyl-ACPNADP+ oxidoreductase | 5-methyl-3-oxo-hexanoyl-ACP + H+ + NADPH <-> 5-methyl-3-hydroxy-hexanoyl-ACP + NADP+ | cytosol | - | g.23531.CDS.1126 or g.23531.CDS.760 or g.23531.CDS.3081 or g.23531.CDS.2415 or g.23531.CDS.4858 or g.23531.CDS.2975 or g.23531.CDS.3647 or g.23531.CDS.1000 or g.23531.CDS.5082 or g.23531.CDS.4553 or g.23531.CDS.2480 | -
5-methyl-3-hydroxy-hexanoyl-ACP hydro-lyase | 5-methyl-3-hydroxy-hexanoyl-ACP -> 5-methyl-trans-hex-2-enoyl-ACP + H2O | cytosol | - | unknown gene | -
5-methyl-trans-hex-2-enoyl-ACPNAD+ oxidoreductase (A-specific) | 5-methyl-trans-hex-2-enoyl-ACP + H+ + NADH -> 5-methyl-hexanoyl-ACP + NAD+ | cytosol | - | g.23531.CDS.51 or g.23531.CDS.938 | -
5-methyl-hexanoyl-ACPmalonyl-[acyl-carrier-protein] C-acyltransferase (decarboxylating) | 5-methyl-hexanoyl-ACP + H+ + Malonyl-[acyl-carrier protein] -> 7-methyl-3-oxo-octanoyl-ACP + acyl carrier protein + CO2 | cytosol | - | g.23531.CDS.2247 and (g.23531.CDS.2231 or g.23531.CDS.2439 or g.23531.CDS.2362) | -
7-methyl-3-oxo-octanoyl-ACPNADP+ oxidoreductase | 7-methyl-3-oxo-octanoyl-ACP + H+ + NADPH <-> 7-methyl-3-hydroxy-octanoyl-ACP + NADP+ | cytosol | - | g.23531.CDS.3081 or g.23531.CDS.4858 or g.23531.CDS.2415 or g.23531.CDS.760 or g.23531.CDS.1126 or g.23531.CDS.4553 or g.23531.CDS.5082 or g.23531.CDS.2480 or g.23531.CDS.3647 or g.23531.CDS.2975 or g.23531.CDS.1000 | -
7-methyl-3-hydroxy-octanoyl-ACP hydro-lyase | 7-methyl-3-hydroxy-octanoyl-ACP -> 7-methyl-trans-oct-2-enoyl-ACP + H2O | cytosol | - | unknown gene | -
7-methyl-trans-oct-2-enoyl-ACPNAD+ oxidoreductase (A-specific) | 7-methyl-trans-oct-2-enoyl-ACP + H+ + NADH -> 7-methyl-octanoyl-ACP + NAD+ | cytosol | - | g.23531.CDS.51 or g.23531.CDS.938 | -
7-methyl-octanoyl-ACPmalonyl-[acyl-carrier-protein] C-acyltransferase (decarboxylating) | 7-methyl-octanoyl-ACP + H+ + Malonyl-[acyl-carrier protein] -> 9-methyl-3-oxo-decanoyl-ACP + acyl carrier protein + CO2 | cytosol | - | g.23531.CDS.2247 and (g.23531.CDS.2362 or g.23531.CDS.2231 or g.23531.CDS.2439) | -
9-methyl-3-oxo-decanoyl-ACPNADP+ oxidoreductase | 9-methyl-3-oxo-decanoyl-ACP + H+ + NADPH <-> 9-methyl-3-hydroxy-decanoyl-ACP + NADP+ | cytosol | - | g.23531.CDS.760 or g.23531.CDS.1126 or g.23531.CDS.3081 or g.23531.CDS.4858 or g.23531.CDS.2415 or g.23531.CDS.2975 or g.23531.CDS.3647 or g.23531.CDS.1000 or g.23531.CDS.4553 or g.23531.CDS.5082 or g.23531.CDS.2480 | -
9-methyl-3-hydroxy-decanoyl-ACP hydro-lyase | 9-methyl-3-hydroxy-decanoyl-ACP -> 9-methyl-trans-dec-2-enoyl-ACP + H2O | cytosol | - | unknown gene | -
9-methyl-trans-dec-2-enoyl-ACPNAD+ oxidoreductase (A-specific) | 9-methyl-trans-dec-2-enoyl-ACP + H+ + NADH -> 9-methyl-decanoyl-ACP + NAD+ | cytosol | - | g.23531.CDS.938 or g.23531.CDS.51 | -
9-methyl-decanoyl-ACPmalonyl-[acyl-carrier-protein] C-acyltransferase (decarboxylating) | 9-methyl-decanoyl-ACP + H+ + Malonyl-[acyl-carrier protein] -> 11-methyl-3-oxo-dodecanoyl-ACP + acyl carrier protein + CO2 | cytosol | - | (g.23531.CDS.2362 or g.23531.CDS.2439 or g.23531.CDS.2231) and g.23531.CDS.2247 | -
11-methyl-3-oxo-dodecanoyl-ACPNADP+ oxidoreductase | 11-methyl-3-oxo-dodecanoyl-ACP + H+ + NADPH <-> 11-methyl-3-hydroxy-dodecanoyl-ACP + NADP+ | cytosol | - | g.23531.CDS.2480 or g.23531.CDS.4553 or g.23531.CDS.5082 or g.23531.CDS.1000 or g.23531.CDS.2975 or g.23531.CDS.3647 or g.23531.CDS.4858 or g.23531.CDS.2415 or g.23531.CDS.3081 or g.23531.CDS.760 or g.23531.CDS.1126 | -
11-methyl-3-hydroxy-dodecanoyl-ACP hydro-lyase | 11-methyl-3-hydroxy-dodecanoyl-ACP -> 11-methyl-trans-dodec-2-enoyl-ACP + H2O | cytosol | - | unknown gene | -
11-methyl-trans-dodec-2-enoyl-ACPNAD+ oxidoreductase (A-specific) | 11-methyl-trans-dodec-2-enoyl-ACP + H+ + NADH -> 11-methyl-dodecanoyl-ACP + NAD+ | cytosol | - | g.23531.CDS.938 or g.23531.CDS.51 | -
11-methyl-dodecanoyl-ACPmalonyl-[acyl-carrier-protein] C-acyltransferase (decarboxylating) | 11-methyl-dodecanoyl-ACP + H+ + Malonyl-[acyl-carrier protein] -> 13-methyl-3-oxo-tetra-decanoyl-ACP + acyl carrier protein + CO2 | cytosol | - | g.23531.CDS.2247 and (g.23531.CDS.2362 or g.23531.CDS.2231 or g.23531.CDS.2439) | -
13-methyl-3-oxo-tetra-decanoyl-ACPNADP+ oxidoreductase | 13-methyl-3-oxo-tetra-decanoyl-ACP + H+ + NADPH <-> 13-methyl-3-hydroxy-tetra-decanoyl-ACP + NADP+ | cytosol | - | g.23531.CDS.3081 or g.23531.CDS.2415 or g.23531.CDS.4858 or g.23531.CDS.1126 or g.23531.CDS.760 or g.23531.CDS.5082 or g.23531.CDS.4553 or g.23531.CDS.2480 or g.23531.CDS.3647 or g.23531.CDS.2975 or g.23531.CDS.1000 | -
13-methyl-3-hydroxy-tetra-decanoyl-ACP hydro-lyase | 13-methyl-3-hydroxy-tetra-decanoyl-ACP -> 13-methyl-trans-tetra-dec-2-enoyl-ACP + H2O | cytosol | - | unknown gene | -
13-methyl-trans-tetra-dec-2-enoyl-ACPNAD+ oxidoreductase (A-specific) | 13-methyl-trans-tetra-dec-2-enoyl-ACP + H+ + NADH -> 13-methyl-tetra-decanoyl-ACP + NAD+ | cytosol | - | g.23531.CDS.938 or g.23531.CDS.51 | -
13-methyl-tetra-decanoyl-ACPmalonyl-[acyl-carrier-protein] C-acyltransferase (decarboxylating) | 13-methyl-tetra-decanoyl-ACP + H+ + Malonyl-[acyl-carrier protein] -> 15-methyl-3-oxo-hexa-decanoyl-ACP + acyl carrier protein + CO2 | cytosol | - | (g.23531.CDS.2362 or g.23531.CDS.2231 or g.23531.CDS.2439) and g.23531.CDS.2247 | -
15-methyl-3-oxo-hexa-decanoyl-ACPNADP+ oxidoreductase | 15-methyl-3-oxo-hexa-decanoyl-ACP + H+ + NADPH <-> 15-methyl-3-hydroxy-hexa-decanoyl-ACP + NADP+ | cytosol | - | g.23531.CDS.1000 or g.23531.CDS.3647 or g.23531.CDS.2975 or g.23531.CDS.2480 or g.23531.CDS.5082 or g.23531.CDS.4553 or g.23531.CDS.1126 or g.23531.CDS.760 or g.23531.CDS.2415 or g.23531.CDS.4858 or g.23531.CDS.3081 | -
15-methyl-3-hydroxy-hexa-decanoyl-ACP hydro-lyase | 15-methyl-3-hydroxy-hexa-decanoyl-ACP -> 15-methyl-trans-hexa-dec-2-enoyl-ACP + H2O | cytosol | - | unknown gene | -
15-methyl-trans-hexa-dec-2-enoyl-ACPNAD+ oxidoreductase (A-specific) | 15-methyl-trans-hexa-dec-2-enoyl-ACP + H+ + NADH -> 15-methyl-hexa-decanoyl-ACP + NAD+ | cytosol | - | g.23531.CDS.938 or g.23531.CDS.51 | -
4-methyl-3-oxo-hexanoyl-ACPmalonyl-[acyl-carrier-protein] C-acyltransferase (decarboxylating) | 2-methylbutanoyl-ACP,2-methylbutyryl-ACP + H+ + Malonyl-[acyl-carrier protein] -> 4-methyl-3-oxo-hexanoyl-ACP + acyl carrier protein + CO2 | cytosol | - | (g.23531.CDS.2362 or g.23531.CDS.2439 or g.23531.CDS.2231) and g.23531.CDS.2247 | -
4-methyl-3-oxo-hexanoyl-ACPNADP+ oxidoreductase | 4-methyl-3-oxo-hexanoyl-ACP + H+ + NADPH <-> 4-methyl-3-hydroxy-hexanoyl-ACP + NADP+ | cytosol | - | g.23531.CDS.3081 or g.23531.CDS.2415 or g.23531.CDS.4858 or g.23531.CDS.1126 or g.23531.CDS.760 or g.23531.CDS.5082 or g.23531.CDS.4553 or g.23531.CDS.2480 or g.23531.CDS.3647 or g.23531.CDS.2975 or g.23531.CDS.1000 | -
4-methyl-3-hydroxy-hexanoyl-ACP hydro-lyase | 4-methyl-3-hydroxy-hexanoyl-ACP -> 4-methyl-trans-hex-2-enoyl-ACP + H2O | cytosol | - | unknown gene | -
4-methyl-trans-hex-2-enoyl-ACPNAD+ oxidoreductase (A-specific) | 4-methyl-trans-hex-2-enoyl-ACP + H+ + NADH -> 4-methyl-hexanoyl-ACP + NAD+ | cytosol | - | g.23531.CDS.51 or g.23531.CDS.938 | -
4-methyl-hexanoyl-ACPmalonyl-[acyl-carrier-protein] C-acyltransferase (decarboxylating) | 4-methyl-hexanoyl-ACP + H+ + Malonyl-[acyl-carrier protein] -> 6-methyl-3-oxo-octanoyl-ACP + acyl carrier protein + CO2 | cytosol | - | g.23531.CDS.2247 and (g.23531.CDS.2231 or g.23531.CDS.2439 or g.23531.CDS.2362) | -
6-methyl-3-oxo-octanoyl-ACPNADP+ oxidoreductase | 6-methyl-3-oxo-octanoyl-ACP + H+ + NADPH <-> 6-methyl-3-hydroxy-octanoyl-ACP + NADP+ | cytosol | - | g.23531.CDS.2480 or g.23531.CDS.5082 or g.23531.CDS.4553 or g.23531.CDS.1000 or g.23531.CDS.2975 or g.23531.CDS.3647 or g.23531.CDS.2415 or g.23531.CDS.4858 or g.23531.CDS.3081 or g.23531.CDS.1126 or g.23531.CDS.760 | -
6-methyl-3-hydroxy-octanoyl-ACP hydro-lyase | 6-methyl-3-hydroxy-octanoyl-ACP -> 6-methyl-trans-oct-2-enoyl-ACP + H2O | cytosol | - | unknown gene | -
6-methyl-trans-oct-2-enoyl-ACPNAD+ oxidoreductase (A-specific) | 6-methyl-trans-oct-2-enoyl-ACP + H+ + NADH -> 6-methyl-octanoyl-ACP + NAD+ | cytosol | - | g.23531.CDS.938 or g.23531.CDS.51 | -
6-methyl-octanoyl-ACPmalonyl-[acyl-carrier-protein] C-acyltransferase (decarboxylating) | 6-methyl-octanoyl-ACP + H+ + Malonyl-[acyl-carrier protein] -> 8-methyl-3-oxo-decanoyl-ACP + acyl carrier protein + CO2 | cytosol | - | (g.23531.CDS.2362 or g.23531.CDS.2231 or g.23531.CDS.2439) and g.23531.CDS.2247 | -
8-methyl-3-oxo-decanoyl-ACPNADP+ oxidoreductase | 8-methyl-3-oxo-decanoyl-ACP + H+ + NADPH <-> 8-methyl-3-hydroxy-decanoyl-ACP + NADP+ | cytosol | - | g.23531.CDS.760 or g.23531.CDS.1126 or g.23531.CDS.3081 or g.23531.CDS.4858 or g.23531.CDS.2415 or g.23531.CDS.3647 or g.23531.CDS.2975 or g.23531.CDS.1000 or g.23531.CDS.4553 or g.23531.CDS.5082 or g.23531.CDS.2480 | -
8-methyl-3-hydroxy-decanoyl-ACP hydro-lyase | 8-methyl-3-hydroxy-decanoyl-ACP -> 8-methyl-trans-dec-2-enoyl-ACP + H2O | cytosol | - | unknown gene | -
8-methyl-trans-dec-2-enoyl-ACPNAD+ oxidoreductase (A-specific) | 8-methyl-trans-dec-2-enoyl-ACP + H+ + NADH -> 8-methyl-decanoyl-ACP + NAD+ | cytosol | - | g.23531.CDS.938 or g.23531.CDS.51 | -
8-methyl-decanoyl-ACPmalonyl-[acyl-carrier-protein] C-acyltransferase (decarboxylating) | 8-methyl-decanoyl-ACP + H+ + Malonyl-[acyl-carrier protein] -> 10-methyl-3-oxo-dodecanoyl-ACP + acyl carrier protein + CO2 | cytosol | - | g.23531.CDS.2247 and (g.23531.CDS.2439 or g.23531.CDS.2231 or g.23531.CDS.2362) | -
10-methyl-3-oxo-dodecanoyl-ACPNADP+ oxidoreductase | 10-methyl-3-oxo-dodecanoyl-ACP + H+ + NADPH <-> 10-methyl-3-hydroxy-dodecanoyl-ACP + NADP+ | cytosol | - | g.23531.CDS.5082 or g.23531.CDS.4553 or g.23531.CDS.2480 or g.23531.CDS.3647 or g.23531.CDS.2975 or g.23531.CDS.1000 or g.23531.CDS.3081 or g.23531.CDS.2415 or g.23531.CDS.4858 or g.23531.CDS.1126 or g.23531.CDS.760 | -
10-methyl-3-hydroxy-dodecanoyl-ACP hydro-lyase | 10-methyl-3-hydroxy-dodecanoyl-ACP -> 10-methyl-trans-dodec-2-enoyl-ACP + H2O | cytosol | - | unknown gene | -
10-methyl-trans-dodec-2-enoyl-ACPNAD+ oxidoreductase (A-specific) | 10-methyl-trans-dodec-2-enoyl-ACP + H+ + NADH -> 10-methyl-dodecanoyl-ACP + NAD+ | cytosol | - | g.23531.CDS.51 or g.23531.CDS.938 | -
10-methyl-dodecanoyl-ACPmalonyl-[acyl-carrier-protein] C-acyltransferase (decarboxylating) | 10-methyl-dodecanoyl-ACP + H+ + Malonyl-[acyl-carrier protein] -> 12-methyl-3-oxo-tetra-decanoyl-ACP + acyl carrier protein + CO2 | cytosol | - | g.23531.CDS.2247 and (g.23531.CDS.2439 or g.23531.CDS.2231 or g.23531.CDS.2362) | -
12-methyl-3-oxo-tetra-decanoyl-ACPNADP+ oxidoreductase | 12-methyl-3-oxo-tetra-decanoyl-ACP + H+ + NADPH <-> 12-methyl-3-hydroxy-tetra-decanoyl-ACP + NADP+ | cytosol | - | g.23531.CDS.1000 or g.23531.CDS.3647 or g.23531.CDS.2975 or g.23531.CDS.2480 or g.23531.CDS.5082 or g.23531.CDS.4553 or g.23531.CDS.1126 or g.23531.CDS.760 or g.23531.CDS.2415 or g.23531.CDS.4858 or g.23531.CDS.3081 | -
12-methyl-3-hydroxy-tetra-decanoyl-ACP hydro-lyase | 12-methyl-3-hydroxy-tetra-decanoyl-ACP -> 12-methyl-trans-tetra-dec-2-enoyl-ACP + H2O | cytosol | - | unknown gene | -
12-methyl-trans-tetra-dec-2-enoyl-ACPNAD+ oxidoreductase (A-specific) | 12-methyl-trans-tetra-dec-2-enoyl-ACP + H+ + NADH -> 12-methyl-tetra-decanoyl-ACP + NAD+ | cytosol | - | g.23531.CDS.51 or g.23531.CDS.938 | -
12-methyl-tetra-decanoyl-ACPmalonyl-[acyl-carrier-protein] C-acyltransferase (decarboxylating) | 12-methyl-tetra-decanoyl-ACP + H+ + Malonyl-[acyl-carrier protein] -> 14-methyl-3-oxo-hexa-decanoyl-ACP + acyl carrier protein + CO2 | cytosol | - | (g.23531.CDS.2439 or g.23531.CDS.2231 or g.23531.CDS.2362) and g.23531.CDS.2247 | -
14-methyl-3-oxo-hexa-decanoyl-ACPNADP+ oxidoreductase | 14-methyl-3-oxo-hexa-decanoyl-ACP + H+ + NADPH <-> 14-methyl-3-hydroxy-hexa-decanoyl-ACP + NADP+ | cytosol | - | g.23531.CDS.5082 or g.23531.CDS.4553 or g.23531.CDS.2480 or g.23531.CDS.3647 or g.23531.CDS.2975 or g.23531.CDS.1000 or g.23531.CDS.3081 or g.23531.CDS.2415 or g.23531.CDS.4858 or g.23531.CDS.1126 or g.23531.CDS.760 | -
14-methyl-3-hydroxy-hexa-decanoyl-ACP hydro-lyase | 14-methyl-3-hydroxy-hexa-decanoyl-ACP -> 14-methyl-trans-hexa-dec-2-enoyl-ACP + H2O | cytosol | - | unknown gene | -
14-methyl-trans-hexa-dec-2-enoyl-ACPNAD+ oxidoreductase (A-specific) | 14-methyl-trans-hexa-dec-2-enoyl-ACP + H+ + NADH -> 14-methyl-hexa-decanoyl-ACP + NAD+ | cytosol | - | g.23531.CDS.938 or g.23531.CDS.51 | -
enoyl-[acyl-carrier-protein] reductase (NADH) (n-C10:0) | H+ + NADH + trans-Dec-2-enoyl-[acyl-carrier protein] -> Decanoyl-ACP (n-C10:0ACP) + NAD+ | cytosol | 2.3.1.- | g.23531.CDS.938 or g.23531.CDS.51 | -
3-oxoacyl-[acyl-carrier-protein] synthase (n-C12:0) | Decanoyl-ACP (n-C10:0ACP) + H+ + Malonyl-[acyl-carrier protein] -> 3-Oxododecanoyl-[acyl-carrier protein] + acyl carrier protein + CO2 | cytosol | 2.3.1.86 | ((g.23531.CDS.2362 or g.23531.CDS.2439 or g.23531.CDS.2231) and g.23531.CDS.2247) or g.23531.CDS.790 | -
3-oxoacyl-[acyl-carrier-protein] reductase (n-C12:0) | 3-Oxododecanoyl-[acyl-carrier protein] + H+ + NADPH <-> (R)-3-Hydroxydodecanoyl-[acyl-carrier protein] + NADP+ | cytosol | 1.1.1.100, 2.3.1.-, 2.3.1.85 | g.23531.CDS.4553 or g.23531.CDS.5082 or g.23531.CDS.2480 or g.23531.CDS.3647 or g.23531.CDS.2975 or g.23531.CDS.1000 or g.23531.CDS.3081 or g.23531.CDS.4858 or g.23531.CDS.2415 or g.23531.CDS.760 or g.23531.CDS.1126 | -
10-methyl-trans-undec-2-enoyl-ACPNAD+ oxidoreductase (A-specific) | 10-methyl-trans-undec-2-enoyl-ACP + H+ + NADH -> 10-methyl-undecanoyl-ACP + NAD+ | cytosol | - | g.23531.CDS.938 or g.23531.CDS.51 | -
10-methyl-undecanoyl-ACPmalonyl-[acyl-carrier-protein] C-acyltransferase (decarboxylating) | 10-methyl-undecanoyl-ACP + H+ + Malonyl-[acyl-carrier protein] -> 12-methyl-3-oxo-tridecanoyl-ACP + acyl carrier protein + CO2 | cytosol | - | g.23531.CDS.2247 and (g.23531.CDS.2362 or g.23531.CDS.2439 or g.23531.CDS.2231) | -
12-methyl-3-oxo-tridecanoyl-ACPNADP+ oxidoreductase | 12-methyl-3-oxo-tridecanoyl-ACP + H+ + NADPH <-> 12-methyl-3-hydroxy-tridecanoyl-ACP + NADP+ | cytosol | - | g.23531.CDS.2480 or g.23531.CDS.4553 or g.23531.CDS.5082 or g.23531.CDS.1000 or g.23531.CDS.3647 or g.23531.CDS.2975 or g.23531.CDS.4858 or g.23531.CDS.2415 or g.23531.CDS.3081 or g.23531.CDS.760 or g.23531.CDS.1126 | -
enoyl-[acyl-carrier-protein] reductase (NADH) (n-C12:0) | H+ + NADH + trans-Dodec-2-enoyl-[acyl-carrier protein] -> Dodecanoyl-ACP (n-C12:0ACP) + NAD+ | cytosol | 2.3.1.- | g.23531.CDS.938 or g.23531.CDS.51 | -
enoyl-[acyl-carrier-protein] reductase (NADH) (n-C12:1) | H+ + NADH + trans-3-cis-5-dodecenoyl-[acyl-carrier protein] -> cis-dodec-5-enoyl-[acyl-carrier protein] (n-C12:1) + NAD+ | cytosol | 1.3.1.9 | - | -
3-oxoacyl-[acyl-carrier-protein] synthase (n-C14:1) | cis-dodec-5-enoyl-[acyl-carrier protein] (n-C12:1) + H+ + Malonyl-[acyl-carrier protein] -> 3-oxo-cis-myristol-7-eoyl-[acyl-carrier protein] + acyl carrier protein + CO2 | cytosol | 2.3.1.41 | - | -
12-methyl-trans-tridec-2-enoyl-ACPNAD+ oxidoreductase (A-specific) | 12-methyl-trans-tridec-2-enoyl-ACP + H+ + NADH -> 12-methyl-tridecanoyl-ACP + NAD+ | cytosol | - | g.23531.CDS.51 or g.23531.CDS.938 | -
12-methyl-tridecanoyl-ACPmalonyl-[acyl-carrier-protein] C-acyltransferase (decarboxylating) | 12-methyl-tridecanoyl-ACP + H+ + Malonyl-[acyl-carrier protein] -> 14-methyl-3-oxo-pentadecanoyl-ACP + acyl carrier protein + CO2 | cytosol | - | g.23531.CDS.2247 and (g.23531.CDS.2362 or g.23531.CDS.2439 or g.23531.CDS.2231) | -
14-methyl-3-oxo-pentadecanoyl-ACPNADP+ oxidoreductase | 14-methyl-3-oxo-pentadecanoyl-ACP + H+ + NADPH <-> 14-methyl-3-hydroxy-pentadecanoyl-ACP + NADP+ | cytosol | - | g.23531.CDS.1126 or g.23531.CDS.760 or g.23531.CDS.3081 or g.23531.CDS.2415 or g.23531.CDS.4858 or g.23531.CDS.2975 or g.23531.CDS.3647 or g.23531.CDS.1000 or g.23531.CDS.5082 or g.23531.CDS.4553 or g.23531.CDS.2480 | -
enoyl-[acyl-carrier-protein] reductase (NADH) (n-C14:0) | H+ + NADH + trans-Tetradec-2-enoyl-[acyl-carrier protein] -> Myristoyl-ACP (n-C14:0ACP) + NAD+ | cytosol | 2.3.1.- | g.23531.CDS.51 or g.23531.CDS.938 | -
3-oxoacyl-[acyl-carrier-protein] synthase (n-C16:0) | H+ + Malonyl-[acyl-carrier protein] + Myristoyl-ACP (n-C14:0ACP) -> 3-Oxohexadecanoyl-[acyl-carrier protein] + acyl carrier protein + CO2 | cytosol | 2.3.1.86 | (g.23531.CDS.2247 and (g.23531.CDS.2362 or g.23531.CDS.2231 or g.23531.CDS.2439)) or g.23531.CDS.790 | -
3-oxoacyl-[acyl-carrier-protein] reductase (n-C16:0) | 3-Oxohexadecanoyl-[acyl-carrier protein] + H+ + NADPH <-> R-3-hydroxypalmitoyl-[acyl-carrier protein] + NADP+ | cytosol | 1.1.1.100, 2.3.1.-, 2.3.1.85 | g.23531.CDS.3081 or g.23531.CDS.4858 or g.23531.CDS.2415 or g.23531.CDS.760 or g.23531.CDS.1126 or g.23531.CDS.4553 or g.23531.CDS.5082 or g.23531.CDS.2480 or g.23531.CDS.2975 or g.23531.CDS.3647 or g.23531.CDS.1000 | -
3-hydroxy-palmetoyl-ACP synthesis | 2 H+ + Malonyl-[acyl-carrier protein] + Myristoyl-ACP (n-C14:0ACP) + NADPH -> R-3-hydroxypalmitoyl-[acyl-carrier protein] + acyl carrier protein + CO2 + NADP+ | cytosol | - | - | -
enoyl-[acyl-carrier-protein] reductase (NADH) (n-C14:1) | H+ + NADH + trans-3-cis-7-myristoleoyl-[acyl-carrier protein] -> NAD+ + cis-tetradec-7-enoyl-[acyl-carrier protein] (n-C14:1) | cytosol | 1.3.1.9 | - | -
3-oxoacyl-[acyl-carrier-protein] synthase (n-C16:1) | H+ + Malonyl-[acyl-carrier protein] + cis-tetradec-7-enoyl-[acyl-carrier protein] (n-C14:1) -> 3-oxo-cis-palm-9-eoyl-[acyl-carrier protein] + acyl carrier protein + CO2 | cytosol | 2.3.1.41 | - | -
14-methyl-trans-pentadec-2-enoyl-ACPNAD+ oxidoreductase (A-specific) | 14-methyl-trans-pentadec-2-enoyl-ACP + H+ + NADH -> 14-methyl-pentadecanoyl-ACP + NAD+ | cytosol | - | g.23531.CDS.51 or g.23531.CDS.938 | -
enoyl-[acyl-carrier-protein] reductase (NADH) (n-C16:0) | H+ + NADH + trans-Hexadec-2-enoyl-[acyl-carrier protein] -> NAD+ + Palmitoyl-ACP (n-C16:0ACP) | cytosol | 1.3.1.9 | g.23531.CDS.938 or g.23531.CDS.51 | -
3-oxoacyl-[acyl-carrier-protein] synthase (n-C18:0) | H+ + Malonyl-[acyl-carrier protein] + Palmitoyl-ACP (n-C16:0ACP) -> 3-Oxooctadecanoyl-[acyl-carrier protein] + acyl carrier protein + CO2 | cytosol | 2.3.1.41 | g.23531.CDS.2247 and (g.23531.CDS.2362 or g.23531.CDS.2231 or g.23531.CDS.2439) | -
3-oxoacyl-[acyl-carrier-protein] reductase (n-C18:0) | 3-Oxooctadecanoyl-[acyl-carrier protein] + H+ + NADPH <-> (R)-3-Hydroxyoctadecanoyl-[acyl-carrier protein] + NADP+ | cytosol | 1.1.1.100 | g.23531.CDS.3081 or g.23531.CDS.2415 or g.23531.CDS.4858 or g.23531.CDS.1126 or g.23531.CDS.760 or g.23531.CDS.5082 or g.23531.CDS.4553 or g.23531.CDS.2480 or g.23531.CDS.2975 or g.23531.CDS.3647 or g.23531.CDS.1000 | -
enoyl-[acyl-carrier-protein] reductase (NADH) (n-C16:1) | H+ + NADH + trans-3-cis-9-palmitoleoyl-[acyl-carrier protein] -> cis-hexadec-9-enoyl-[acyl-carrier protein] (n-C16:1) + NAD+ | cytosol | 1.3.1.9 | - | -
3-oxoacyl-[acyl-carrier-protein] synthase (n-C18:1) | H+ + cis-hexadec-9-enoyl-[acyl-carrier protein] (n-C16:1) + Malonyl-[acyl-carrier protein] -> 3-oxo-cis-vacc-11-enoyl-[acyl-carrier protein] + acyl carrier protein + CO2 | cytosol | 2.3.1.179 | - | -
enoyl-[acyl-carrier-protein] reductase (NADH) (n-C18:0) | H+ + NADH + trans-octadec-2-enoyl-[acyl-carrier protein] -> NAD+ + Octadecanoyl-ACP (n-C18:0ACP) | cytosol | 1.3.1.9 | g.23531.CDS.938 or g.23531.CDS.51 | -
enoyl-[acyl-carrier-protein] reductase (NADH) (n-C18:1) | H+ + NADH + trans-3-cis-11-vacceoyl-[acyl-carrier protein] -> NAD+ + cis-octadec-11-enoyl-[acyl-carrier protein] (n-C18:1) | cytosol | 1.3.1.9 | - | -
enoyl-[acyl-carrier-protein] reductase (NADH) (n-C4:0) | But-2-enoyl-[acyl-carrier protein] + H+ + NADH -> Butyryl-ACP (n-C4:0ACP) + NAD+ | cytosol | 2.3.1.- | g.23531.CDS.51 or g.23531.CDS.938 | -
3-oxoacyl-[acyl-carrier-protein] synthase (n-C6:0) | Butyryl-ACP (n-C4:0ACP) + H+ + Malonyl-[acyl-carrier protein] -> 3-Oxohexanoyl-[acyl-carrier protein] + acyl carrier protein + CO2 | cytosol | 2.3.1.86 | (g.23531.CDS.2247 and (g.23531.CDS.2231 or g.23531.CDS.2439 or g.23531.CDS.2362)) or g.23531.CDS.790 | -
3-oxoacyl-[acyl-carrier-protein] reductase (n-C6:0) | 3-Oxohexanoyl-[acyl-carrier protein] + H+ + NADPH <-> (R)-3-Hydroxyhexanoyl-[acyl-carrier protein] + NADP+ | cytosol | 1.1.1.100, 2.3.1.-, 2.3.1.85 | g.23531.CDS.1126 or g.23531.CDS.760 or g.23531.CDS.3081 or g.23531.CDS.2415 or g.23531.CDS.4858 or g.23531.CDS.3647 or g.23531.CDS.2975 or g.23531.CDS.1000 or g.23531.CDS.5082 or g.23531.CDS.4553 or g.23531.CDS.2480 | -
4-methyl-trans-pent-2-enoyl-ACPNAD+ oxidoreductase (A-specific) | 4-methyl-trans-pent-2-enoyl-ACP + H+ + NADH -> 4-methyl-pentanoyl-ACP + NAD+ | cytosol | - | g.23531.CDS.51 or g.23531.CDS.938 | -
4-methyl-pentanoyl-ACPmalonyl-[acyl-carrier-protein] C-acyltransferase (decarboxylating) | 4-methyl-pentanoyl-ACP + H+ + Malonyl-[acyl-carrier protein] -> 6-methyl-3-oxo-heptanoyl-ACP + acyl carrier protein + CO2 | cytosol | - | g.23531.CDS.2247 and (g.23531.CDS.2439 or g.23531.CDS.2231 or g.23531.CDS.2362) | -
6-methyl-3-oxo-heptanoyl-ACPNADP+ oxidoreductase | 6-methyl-3-oxo-heptanoyl-ACP + H+ + NADPH <-> 6-methyl-3-hydroxy-heptanoyl-ACP + NADP+ | cytosol | - | g.23531.CDS.2480 or g.23531.CDS.5082 or g.23531.CDS.4553 or g.23531.CDS.1000 or g.23531.CDS.3647 or g.23531.CDS.2975 or g.23531.CDS.2415 or g.23531.CDS.4858 or g.23531.CDS.3081 or g.23531.CDS.1126 or g.23531.CDS.760 | -
enoyl-[acyl-carrier-protein] reductase (NADH) (n-C6:0) | H+ + NADH + trans-Hex-2-enoyl-[acyl-carrier protein] -> Hexanoyl-ACP (n-C6:0ACP) + NAD+ | cytosol | 2.3.1.- | g.23531.CDS.51 or g.23531.CDS.938 | -
3-oxoacyl-[acyl-carrier-protein] synthase (n-C8:0) | H+ + Hexanoyl-ACP (n-C6:0ACP) + Malonyl-[acyl-carrier protein] -> 3-Oxooctanoyl-[acyl-carrier protein] + acyl carrier protein + CO2 | cytosol | 2.3.1.86 | ((g.23531.CDS.2439 or g.23531.CDS.2231 or g.23531.CDS.2362) and g.23531.CDS.2247) or g.23531.CDS.790 | -
3-oxoacyl-[acyl-carrier-protein] reductase (n-C8:0) | 3-Oxooctanoyl-[acyl-carrier protein] + H+ + NADPH <-> (R)-3-Hydroxyoctanoyl-[acyl-carrier protein] + NADP+ | cytosol | 1.1.1.100, 2.3.1.-, 2.3.1.85 | g.23531.CDS.3081 or g.23531.CDS.4858 or g.23531.CDS.2415 or g.23531.CDS.760 or g.23531.CDS.1126 or g.23531.CDS.4553 or g.23531.CDS.5082 or g.23531.CDS.2480 or g.23531.CDS.2975 or g.23531.CDS.3647 or g.23531.CDS.1000 | -
6-methyl-trans-hept-2-enoyl-ACPNAD+ oxidoreductase (A-specific) | 6-methyl-trans-hept-2-enoyl-ACP + H+ + NADH -> 6-methyl-heptanoyl-ACP + NAD+ | cytosol | - | g.23531.CDS.51 or g.23531.CDS.938 | -
6-methyl-heptanoyl-ACPmalonyl-[acyl-carrier-protein] C-acyltransferase (decarboxylating) | 6-methyl-heptanoyl-ACP + H+ + Malonyl-[acyl-carrier protein] -> 8-methyl-3-oxo-nonanoyl-ACP + acyl carrier protein + CO2 | cytosol | - | (g.23531.CDS.2231 or g.23531.CDS.2439 or g.23531.CDS.2362) and g.23531.CDS.2247 | -
8-methyl-3-oxo-nonanoyl-ACPNADP+ oxidoreductase | 8-methyl-3-oxo-nonanoyl-ACP + H+ + NADPH <-> 8-methyl-3-hydroxy-nonanoyl-ACP + NADP+ | cytosol | - | g.23531.CDS.2415 or g.23531.CDS.4858 or g.23531.CDS.3081 or g.23531.CDS.1126 or g.23531.CDS.760 or g.23531.CDS.2480 or g.23531.CDS.5082 or g.23531.CDS.4553 or g.23531.CDS.1000 or g.23531.CDS.2975 or g.23531.CDS.3647 | -
enoyl-[acyl-carrier-protein] reductase (NADH) (n-C8:0) | H+ + NADH + trans-Oct-2-enoyl-[acyl-carrier protein] -> NAD+ + Octanoyl-ACP (n-C8:0ACP) | cytosol | 2.3.1.- | g.23531.CDS.51 or g.23531.CDS.938 | -
3-oxoacyl-[acyl-carrier-protein] synthase (n-C10:0) | H+ + Malonyl-[acyl-carrier protein] + Octanoyl-ACP (n-C8:0ACP) -> 3-Oxodecanoyl-[acyl-carrier protein] + acyl carrier protein + CO2 | cytosol | 2.3.1.86 | (g.23531.CDS.2247 and (g.23531.CDS.2439 or g.23531.CDS.2231 or g.23531.CDS.2362)) or g.23531.CDS.790 | -
3-oxoacyl-[acyl-carrier-protein] reductase (n-C10:0) | 3-Oxodecanoyl-[acyl-carrier protein] + H+ + NADPH <-> (R)-3-Hydroxydecanoyl-[acyl-carrier protein] + NADP+ | cytosol | 1.1.1.100, 2.3.1.-, 2.3.1.85 | g.23531.CDS.760 or g.23531.CDS.1126 or g.23531.CDS.3081 or g.23531.CDS.4858 or g.23531.CDS.2415 or g.23531.CDS.2975 or g.23531.CDS.3647 or g.23531.CDS.1000 or g.23531.CDS.4553 or g.23531.CDS.5082 or g.23531.CDS.2480 | -
8-methyl-trans-non-2-enoyl-ACPNAD+ oxidoreductase (A-specific) | 8-methyl-trans-non-2-enoyl-ACP + H+ + NADH -> 8-methyl-nonanoyl-ACP + NAD+ | cytosol | - | g.23531.CDS.938 or g.23531.CDS.51 | -
8-methyl-nonanoyl-ACPmalonyl-[acyl-carrier-protein] C-acyltransferase (decarboxylating) | 8-methyl-nonanoyl-ACP + H+ + Malonyl-[acyl-carrier protein] -> 10-methyl-3-oxo-undecanoyl-ACP + acyl carrier protein + CO2 | cytosol | - | (g.23531.CDS.2231 or g.23531.CDS.2439 or g.23531.CDS.2362) and g.23531.CDS.2247 | -
10-methyl-3-oxo-undecanoyl-ACPNADP+ oxidoreductase | 10-methyl-3-oxo-undecanoyl-ACP + H+ + NADPH <-> 10-methyl-3-hydroxy-undecanoyl-ACP + NADP+ | cytosol | - | g.23531.CDS.3081 or g.23531.CDS.4858 or g.23531.CDS.2415 or g.23531.CDS.760 or g.23531.CDS.1126 or g.23531.CDS.4553 or g.23531.CDS.5082 or g.23531.CDS.2480 or g.23531.CDS.2975 or g.23531.CDS.3647 or g.23531.CDS.1000 | -
3-hydroxyacyl-CoA dehydratase (3-hydroxyisobutyryl-CoA) | 2-Methylprop-2-enoyl-CoA + H2O -> (S)-3-Hydroxyisobutyryl-CoA | cytosol | 4.2.1.17 | g.23531.CDS.1808 or g.23531.CDS.3461 or g.23531.CDS.5069 or g.23531.CDS.4988 or g.23531.CDS.3608 or g.23531.CDS.5071 | -
3-hydroxyacyl-CoA ((R)-3-hydroxybutanoyl-CoA) | (R)-3-hydroxybutanoyl-CoA(4-) <-> crotonoyl-CoA(4-) + H2O | cytosol | - | g.23531.CDS.3577 | -
3-hydroxyacyl-CoA dehydratase (3-hydroxybutanoyl-CoA) | (S)-3-hydroxybutanoyl-CoA(4-) <-> crotonoyl-CoA(4-) + H2O | cytosol | 4.2.1.150, 4.2.1.17, 4.2.1.55 | g.23531.CDS.3608 or g.23531.CDS.5071 or g.23531.CDS.1808 or g.23531.CDS.4988 or g.23531.CDS.5069 or g.23531.CDS.3461 | -
2-Methylprop-2-enoyl-CoA (2-Methylbut-2-enoyl-CoA) | 2-methylcrotonoyl-CoA(4-) + H2O <-> (2S,3S)-3-hydroxy-2-methylbutanoyl-CoA(4-) | cytosol | - | (g.23531.CDS.5071 or g.23531.CDS.3608 or g.23531.CDS.4988 or g.23531.CDS.5069 or g.23531.CDS.3461 or g.23531.CDS.1808) or g.23531.CDS.1418 | -
3-hydroxyacyl-CoA dehydrogenase (2-Methylacetoacetyl-CoA) | (2S,3S)-3-hydroxy-2-methylbutanoyl-CoA(4-) + NAD+ <-> 2-methylacetoacetyl-CoA(4-) + H+ + NADH | cytosol | 1.1.1.178, 1.1.1.35 | (g.23531.CDS.1418 and (g.23531.CDS.3461 or g.23531.CDS.1418)) or (g.23531.CDS.1418 or g.23531.CDS.3461) | -
fatty-acid--CoA ligase (tetradecanoate) | ATP + CoA + tetradecanoate (n-C14:0) <-> AMP + Diphosphate + Tetradecanoyl-CoA (n-C14:0CoA) | cytosol | - | g.23531.CDS.5050 or g.23531.CDS.1028 or g.23531.CDS.3112 or g.23531.CDS.2485 | -
fatty-acid--CoA ligase (hexadecanoate) | ATP + CoA + Hexadecanoate (n-C16:0) <-> AMP + Palmitoyl-CoA (n-C16:0CoA) + Diphosphate | cytosol | 6.2.1.3 | g.23531.CDS.1028 or g.23531.CDS.3112 or g.23531.CDS.2485 or g.23531.CDS.5050 | -
Fatty-Acid- Coenzyme A Ligase (Hexadecenoate) | ATP + CoA + Hexadecenoate (n-C16:1) <-> AMP + Hexadecenoyl-CoA (n-C16:1CoA) + Diphosphate | cytosol | - | g.23531.CDS.5050 or g.23531.CDS.1028 or g.23531.CDS.3112 or g.23531.CDS.2485 | -
fatty-acid--CoA ligase (octadecanoate) | ATP + CoA + octadecanoate (n-C18:0) <-> AMP + Diphosphate + Stearoyl-CoA (n-C18:0CoA) | cytosol | 6.2.1.3 | g.23531.CDS.1028 or g.23531.CDS.2485 or g.23531.CDS.3112 or g.23531.CDS.5050 | -
fatty-acid--CoA ligase (octadecenoate) | ATP + CoA + octadecenoate (n-C18:1) <-> AMP + Octadecenoyl-CoA (n-C18:1CoA) + Diphosphate | cytosol | - | g.23531.CDS.5050 or g.23531.CDS.3112 or g.23531.CDS.2485 or g.23531.CDS.1028 | -
fatty-acid--CoA ligase (ANTEISO15) | ATP + CoA + Fatty acid (Anteiso-C15:0) <-> fa4coa,Anteiso-C15:0 CoA Anteisopentadecanoyl-CoA + AMP + Diphosphate | cytosol | - | g.23531.CDS.1028 or g.23531.CDS.2485 or g.23531.CDS.3112 or g.23531.CDS.5050 | -
fatty-acid--CoA ligase (ANTEISO17) | ATP + CoA + Fatty acid (Anteiso-C17:0) <-> fa12coa,Anteiso-C17:0 CoA Anteisoheptadecanoyl-CoA + AMP + Diphosphate | cytosol | - | g.23531.CDS.5050 or g.23531.CDS.1028 or g.23531.CDS.2485 or g.23531.CDS.3112 | -
fatty-acid--CoA ligase (ISO14) | ATP + CoA + Fatty acid (Iso-C14:0) <-> AMP + fa1coa,Iso-C14:0 CoA Isotetradecanoyl-CoA + Diphosphate | cytosol | - | g.23531.CDS.5050 or g.23531.CDS.1028 or g.23531.CDS.3112 or g.23531.CDS.2485 | -
fatty-acid--CoA ligase (ISO15) | ATP + CoA + Fatty acid (Iso-C15:0) <-> AMP + fa3coa,Iso-C15:0 CoA Isopentadecanoyl-CoA + Diphosphate | cytosol | - | g.23531.CDS.5050 or g.23531.CDS.1028 or g.23531.CDS.2485 or g.23531.CDS.3112 | -
fatty-acid--CoA ligase (ISO16) | ATP + CoA + Fatty acid (iso-C16:0) <-> AMP + fa6coa,Iso-C16:0 CoA Isohexadecanoyl-CoA + Diphosphate | cytosol | - | g.23531.CDS.1028 or g.23531.CDS.2485 or g.23531.CDS.3112 or g.23531.CDS.5050 | -
fatty-acid--CoA ligase (ISO17) | ATP + CoA + Fatty acid (Iso-C17:0) <-> AMP + fa11coa, Iso-C17:0 CoA Isoheptadecanoyl-CoA + Diphosphate | cytosol | - | g.23531.CDS.5050 or g.23531.CDS.2485 or g.23531.CDS.3112 or g.23531.CDS.1028 | -
3-hydroxyacyl-CoA dehydrogenase (acetoacetyl-CoA) | Acetoacetyl-CoA + H+ + NADH <-> (S)-3-hydroxybutanoyl-CoA(4-) + NAD+ | cytosol | 1.1.1.35 | (g.23531.CDS.1418 and (g.23531.CDS.3461 or g.23531.CDS.1418)) or (g.23531.CDS.1418 or g.23531.CDS.3461) | -
3-hydroxyacyl-CoA dehydrogenase (3-oxohexanoyl-CoA) | 3-Oxohexanoyl-CoA + H+ + NADH <-> (S)-3-Hydroxyhexanoyl-CoA + NAD+ | cytosol | 1.1.1.211, 1.1.1.35 | (g.23531.CDS.1418 and (g.23531.CDS.3461 or g.23531.CDS.1418)) or (g.23531.CDS.3461 or g.23531.CDS.1418) | -
3-hydroxyacyl-CoA dehydrogenase (3-oxooctanoyl-CoA) | 3-Oxooctanoyl-CoA + H+ + NADH <-> (S)-3-Hydroxyoctanoyl-CoA + NAD+ | cytosol | 1.1.1.211, 1.1.1.35 | ((g.23531.CDS.1418 or g.23531.CDS.3461) and g.23531.CDS.1418) or (g.23531.CDS.3461 or g.23531.CDS.1418) | -
3-hydroxyacyl-CoA dehydratase (3-hydroxyoctanoyl-CoA) | (S)-3-Hydroxyoctanoyl-CoA <-> H2O + trans-Oct-2-enoyl-CoA | cytosol | 4.2.1.17, 4.2.1.74 | g.23531.CDS.1808 or g.23531.CDS.3461 or g.23531.CDS.5069 or g.23531.CDS.4988 or g.23531.CDS.3608 or g.23531.CDS.5071 | -
3-hydroxyacyl-CoA dehydrogenase (3-oxodecanoyl-CoA) | 3-Oxodecanoyl-CoA + H+ + NADH <-> (S)-3-Hydroxydecanoyl-CoA + NAD+ | cytosol | 1.1.1.211, 1.1.1.35 | (g.23531.CDS.1418 and (g.23531.CDS.1418 or g.23531.CDS.3461)) or (g.23531.CDS.1418 or g.23531.CDS.3461) | -
3-hydroxyacyl-CoA dehydratase (3-hydroxydecanoyl-CoA) | (S)-3-Hydroxydecanoyl-CoA <-> trans-Dec-2-enoyl-CoA + H2O | cytosol | 4.2.1.17, 4.2.1.74 | g.23531.CDS.5071 or g.23531.CDS.3608 or g.23531.CDS.5069 or g.23531.CDS.3461 or g.23531.CDS.4988 or g.23531.CDS.1808 | -
3-hydroxyacyl-CoA dehydrogenase (3-oxododecanoyl-CoA) | 3-Oxododecanoyl-CoA + H+ + NADH <-> (S)-3-Hydroxydodecanoyl-CoA + NAD+ | cytosol | 1.1.1.211, 1.1.1.35 | ((g.23531.CDS.1418 or g.23531.CDS.3461) and g.23531.CDS.1418) or (g.23531.CDS.3461 or g.23531.CDS.1418) | -
3-hydroxyacyl-CoA dehydratase (3-hydroxydodecanoyl-CoA) | (S)-3-Hydroxydodecanoyl-CoA <-> trans-Dodec-2-enoyl-CoA + H2O | cytosol | 4.2.1.17, 4.2.1.74 | g.23531.CDS.5069 or g.23531.CDS.3461 or g.23531.CDS.4988 or g.23531.CDS.1808 or g.23531.CDS.5071 or g.23531.CDS.3608 | -
3-hydroxyacyl-CoA dehydrogenase (3-oxotetradecanoyl-CoA) | 3-Oxotetradecanoyl-CoA + H+ + NADH <-> (S)-3-Hydroxytetradecanoyl-CoA + NAD+ | cytosol | 1.1.1.211, 1.1.1.35 | (g.23531.CDS.1418 and (g.23531.CDS.1418 or g.23531.CDS.3461)) or (g.23531.CDS.3461 or g.23531.CDS.1418) | -
3-hydroxyacyl-CoA dehydratase (3-hydroxytetradecanoyl-CoA) | (S)-3-Hydroxytetradecanoyl-CoA <-> H2O + trans-Tetradec-2-enoyl-CoA | cytosol | 4.2.1.17, 4.2.1.74 | g.23531.CDS.5069 or g.23531.CDS.3461 or g.23531.CDS.4988 or g.23531.CDS.1808 or g.23531.CDS.5071 or g.23531.CDS.3608 | -
3-hydroxyacyl-CoA dehydrogenase (3-oxohexadecanoyl-CoA) | 3-oxopalmitoyl-CoA(4-) + H+ + NADH <-> (S)-3-Hydroxyhexadecanoyl-CoA + NAD+ | cytosol | 1.1.1.211, 1.1.1.35 | (g.23531.CDS.1418 and (g.23531.CDS.1418 or g.23531.CDS.3461)) or (g.23531.CDS.3461 or g.23531.CDS.1418) | -
3-hydroxyacyl-CoA dehydratase (3-hydroxyhexadecanoyl-CoA) | (S)-3-Hydroxyhexadecanoyl-CoA <-> H2O + trans-Hexadec-2-enoyl-CoA | cytosol | 4.2.1.17, 4.2.1.74 | g.23531.CDS.5069 or g.23531.CDS.4988 or g.23531.CDS.3461 or g.23531.CDS.1808 or g.23531.CDS.5071 or g.23531.CDS.3608 | -
3-hydroxyadipyl-CoA dehydrogenase (NADH) | (3S)-3-Hydroxyadipyl-CoA + NAD+ -> H+ + NADH + 3-Oxoadipyl-CoA | cytosol | 1.1.1.157, 1.1.1.35 | (g.23531.CDS.1418 and (g.23531.CDS.3461 or g.23531.CDS.1418)) or (g.23531.CDS.1418 or g.23531.CDS.3461) | -
beta-ketoacyl-ACP synthase | Acetyl-ACP + H+ + Malonyl-[acyl-carrier protein] -> acyl carrier protein + Acetoacetyl-ACP + CO2 | cytosol | 2.3.1.-, 2.3.1.179, 2.3.1.180 | (g.23531.CDS.2247 and (g.23531.CDS.2362 or g.23531.CDS.2439 or g.23531.CDS.2231)) or g.23531.CDS.790 | -
3-oxoacyl-[acyl-carrier-protein] reductase (n-C4:0) | Acetoacetyl-ACP + H+ + NADPH <-> (3R)-3-Hydroxyacyl-[acyl-carrier protein] + NADP+ | cytosol | 1.1.1.100 | g.23531.CDS.3647 or g.23531.CDS.2975 or g.23531.CDS.1000 or g.23531.CDS.4553 or g.23531.CDS.5082 or g.23531.CDS.2480 or g.23531.CDS.760 or g.23531.CDS.1126 or g.23531.CDS.3081 or g.23531.CDS.4858 or g.23531.CDS.2415 | -

Genes: g.23531.CDS.760, g.23531.CDS.1126, g.23531.CDS.3081, g.23531.CDS.4858, g.23531.CDS.2415, g.23531.CDS.2975, g.23531.CDS.3647, g.23531.CDS.1000, g.23531.CDS.4553, g.23531.CDS.5082, g.23531.CDS.2480, g.23531.CDS.2247, g.23531.CDS.2439, g.23531.CDS.2231, g.23531.CDS.2362, g.23531.CDS.790, g.23531.CDS.938, g.23531.CDS.51, g.23531.CDS.3608, g.23531.CDS.5071, g.23531.CDS.1808, g.23531.CDS.4988, g.23531.CDS.5069, g.23531.CDS.3461, g.23531.CDS.3577, g.23531.CDS.1418, g.23531.CDS.5050, g.23531.CDS.1028, g.23531.CDS.3112, g.23531.CDS.2485